Cardiolipin Biosynthesis CL(18:0/20:2(11Z,14Z)/20:2(11Z,14Z)/18:4(6Z,9Z,12Z,15Z)) (SMP0290462)

Organism: Mus musculus
Category: Metabolite Pathway / Metabolic

Summary
Cardiolipin (CL) is an important component of the inner mitochondrial membrane where it constitutes about 20% of the total lipid composition. It is essential for the optimal function of numerous enzymes that are involved in mitochondrial energy metabolism (Wikipedia). Cardiolipin biosynthesis occurs mainly in the mitochondria, but there also exists an alternative synthesis route for CDP-diacylglycerol that takes place in the endoplasmic reticulum. This second route may supplement this pathway. All membrane-localized enzymes are coloured dark green in the image. First, dihydroxyacetone phosphate (or glycerone phosphate) from glycolysis is used by the cytosolic enzyme glycerol-3-phosphate dehydrogenase [NAD(+)] to synthesize sn-glycerol 3-phosphate. Second, the mitochondrial outer membrane enzyme glycerol-3-phosphate acyltransferase esterifies an acyl-group to the sn-1 position of sn-glycerol 3-phosphate to form 1-acyl-sn-glycerol 3-phosphate (lysophosphatidic acid or LPA). Third, the enzyme 1-acyl-sn-glycerol-3-phosphate acyltransferase converts LPA into phosphatidic acid (PA or 1,2-diacyl-sn-glycerol 3-phosphate) by esterifying an acyl-group to the sn-2 position of the glycerol backbone. PA is then transferred to the inner mitochondrial membrane to continue cardiolipin synthesis. Fourth, magnesium-dependent phosphatidate cytidylyltransferase catalyzes the conversion of PA into CDP-diacylglycerol. Fifth, CDP-diacylglycerol--glycerol-3-phosphate 3-phosphatidyltransferase synthesizes phosphatidylglycerophosphate (PGP). Sixth, phosphatidylglycerophosphatase and protein-tyrosine phosphatase dephosphorylates PGP to form phosphatidylglycerol (PG). Last, cardiolipin synthase catalyzes the synthesis of cardiolipin by transferring a phosphatidyl group from a second CDP-diacylglycerol to PG. It requires a divalent metal cation cofactor.

Proteins
Glycerol-3-phosphate dehydrogenase [NAD(+)], cytoplasmic (Gpd1, P13707); Glycerol-3-phosphate dehydrogenase [NAD(+)], cytoplasmic (Gpd1, Q5DTS5); 1-Acyl-sn-glycerol-3-phosphate acyltransferase epsilon (Agpat5, Q9D1E8); 1-acyl-sn-glycerol-3-phosphate acyltransferase epsilon (Agpat5, Q8CGN6); Phosphatidate cytidylyltransferase 2 (Cds2, Q99L43); Phosphatidate cytidylyltransferase 2 (Cds2, Q6NSU1); CDP-diacylglycerol--glycerol-3-phosphate 3-phosphatidyltransferase, mitochondrial (Pgs1, Q8BHF7); CDP-diacylglycerol--glycerol-3-phosphate 3-phosphatidyltransferase, mitochondrial (Pgs1, Q8R4R7); Phosphatidylglycerophosphatase and protein-tyrosine phosphatase 1 (Ptpmt1, Q66GT5); Phosphatidylglycerophosphatase and protein-tyrosine phosphatase 1 (Ptpmt1, Q9D622); Glycerol-3-phosphate acyltransferase; Cardiolipin synthase

Genes in the diagram
Gpam, Crls1

Metabolites
Coenzyme A; Cytidine monophosphate; Cytidine triphosphate; Dihydroxyacetone phosphate; Eicosadienoyl-CoA; Glycerol 3-phosphate; Heptadecanoyl-CoA; Hydrogen Ion; LysoPA(18:0/0:0); NAD; NADH; PA(18:0/20:2(11Z,14Z)); PG(16:0/16:0); Phosphate; Pyrophosphate; Water

Reactions among these elements
1. Dihydroxyacetone phosphate + NADH => Glycerol 3-phosphate + NAD; catalyst: Glycerol-3-phosphate dehydrogenase [NAD(+)], cytoplasmic (Gpd1)
2. LysoPA(18:0/0:0) + Eicosadienoyl-CoA => Coenzyme A + PA(18:0/20:2(11Z,14Z)); catalyst: 1-Acyl-sn-glycerol-3-phosphate acyltransferase epsilon

References
PMID 3027100, PMID 3755721, PMID 3015943, PMID 1721057, PMID 16682971, PMID 16141072